One subsystem of Gut microbiome atlas model msp_0180, a genome-scale metabolic model of Blautia coccoides == Blautia producta (metagenomic species pangenome msp_0180): 14 reactions.
The model file names no subsystems; reactions are grouped by the subsystem or pathway that their identifiers have in BiGG, VMH, KEGG or MetaCyc, so a group may be only a fragment of its pathway.

1. rxn00735, EC 1.1.1.85
   NADH + CO2 + 2-Oxobutyrate <-> NAD + D-erythro-3-Methylmalate  (cytosol)

2. rxn02751
   H2O + Citraconate <-> D-erythro-3-Methylmalate  (cytosol)

3. L-Valine:pyruvate aminotransferase, EC 2.6.1.66
   Pyruvate + L-Valine <-> L-Alanine + 3-Methyl-2-oxobutanoate  (cytosol)

4. 3-Carboxy-3-hydroxy-4-methylpentanoate 3-methyl-2-oxobutanoate-lyase, EC 2.3.3.13, 4.1.3.12
   H2O + Acetyl-CoA + 3-Methyl-2-oxobutanoate -> CoA + H+ + 2-Isopropylmalate  (cytosol)

5. 2-Isopropylmalate hydro-lyase, EC 4.2.1.33
   2-Isopropylmalate <-> H2O + 2-Isopropylmaleate  (cytosol)

6. 3-Isopropylmalate hydro-lyase, EC 4.2.1.33
   3-Isopropylmalate <-> H2O + 2-Isopropylmaleate  (cytosol)

7. 3-Isopropylmalate:NAD+ oxidoreductase, EC 1.1.1.85
   NAD + 3-Isopropylmalate <-> NADH + H+ + 2-isopropyl-3-oxosuccinate  (cytosol)

8. (R)-2,3-Dihydroxy-3-methylbutanoate:NADP+ oxidoreductase, EC 1.1.1.86
   NADPH + H+ + 2-Oxo-3-hydroxyisovalerate -> NADP + 2,3-Dihydroxy-isovalerate  (cytosol)

9. rxn05109, EC 2.3.3.-, 2.3.1.182
   H2O + Pyruvate + Acetyl-CoA -> CoA + H+ + D-Citramalate  (cytosol)

10. (R)-2-Methylmalate hydro-lyase, EC 4.2.1.35
   D-Citramalate <-> H2O + Citraconate  (cytosol)

11. 2-aceto-2-hydroxybutanoate synthase, EC 4.1.3.18
   Pyruvate + H+ + 2-Oxobutyrate -> CO2 + 2-Aceto-2-hydroxybutanoate  (cytosol)

12. (S)-2-Aceto-2-hydroxybutanoate:NADP+ oxidoreductase (isomerizing), EC 1.1.1.86, 5.4.99.3
   2-Aceto-2-hydroxybutanoate <-> (R)-3-Hydroxy-3-methyl-2-oxopentanoate  (cytosol)

13. (R)-2,3-Dihydroxy-3-methylpentanoate:NADP+ oxidoreductase, EC 1.1.1.86
   NADPH + H+ + (R)-3-Hydroxy-3-methyl-2-oxopentanoate -> NADP + 2,3-Dihydroxy-3-methylvalerate  (cytosol)

14. (R)-2,3-Dihydroxy-3-methylpentanoate hydro-lyase, EC 4.2.1.9
   2,3-Dihydroxy-3-methylvalerate -> H2O + 3MOP  (cytosol)

Subsystem: Valine, leucine and isoleucine biosynthesis